888061.5 (emmamglass/ProbioticsAndWomensHealth): genome-scale metabolic model of Desulfomicrobium orale DSM 12838
File 888061.5.sbml in the GitHub repository emmamglass/ProbioticsAndWomensHealth.

The model has 1044 reactions, 1114 metabolites and 860 genes. Metabolites by compartment: cytosol 1063, extracellular 51.
The model file names no subsystems; reactions are grouped by the subsystem or pathway that their identifiers have in BiGG, VMH, KEGG or MetaCyc, so a group may be only a fragment of its pathway.

Subsystems (reactions, genes):
- Reactions with no subsystem: 100, 137
- Purine metabolism: 73, 92
- Exchange and demand reactions: 52, 0
- Pyrimidine metabolism: 45, 35
- Transport: 44, 0
- Fatty acid biosynthesis: 43, 28
- Porphyrin and chlorophyll metabolism: 36, 41
- Arginine and proline metabolism: 27, 27
- Glycolysis / Gluconeogenesis: 23, 40
- Glycine, serine and threonine metabolism: 22, 25
- Alanine, aspartate and glutamate metabolism: 21, 32
- Ubiquinone and other terpenoid-quinone biosynthesis: 21, 31
- Nicotinate and nicotinamide metabolism: 19, 21
- Lipopolysaccharide biosynthesis: 19, 26
- Cysteine and methionine metabolism: 17, 23
- Valine, leucine and isoleucine biosynthesis: 17, 14
- Phenylalanine, tyrosine and tryptophan biosynthesis: 16, 20
- Amino sugar and nucleotide sugar metabolism: 16, 16
- Fructose and mannose metabolism: 15, 20
- Pantothenate and CoA biosynthesis: 14, 15
- Pentose phosphate pathway: 13, 16
- Folate biosynthesis: 13, 16
- Valine, leucine and isoleucine degradation: 13, 8
- Fatty acid elongation: 13, 2
- Terpenoid backbone biosynthesis: 12, 11
- Vitamin B6 metabolism: 12, 7
- Lysine biosynthesis: 11, 13
- Glycerophospholipid metabolism: 11, 14
- Riboflavin metabolism: 9, 9
- One carbon pool by folate: 9, 12
- Chlorocyclohexane and chlorobenzene degradation: 9, 2
- Thiamine metabolism: 9, 9
- Histidine metabolism: 9, 11
- Methane metabolism: 8, 19
- Citrate cycle (TCA cycle): 8, 11
- Peptidoglycan biosynthesis: 8, 10
- Phenylalanine metabolism: 7, 19
- Selenocompound metabolism: 7, 20
- Pyruvate metabolism: 7, 19
- beta-Alanine metabolism: 7, 7
- Fatty Acid Degradation: 7, 7
- Glyoxylate and dicarboxylate metabolism: 6, 21
- Aminobenzoate degradation: 6, 9
- Nitrogen metabolism: 6, 16
- Galactose metabolism: 6, 5
- Sulfur metabolism: 6, 8
- Starch and sucrose metabolism: 6, 9
- Propanoate metabolism: 6, 11
- Streptomycin biosynthesis: 6, 8
- Glucosinolate biosynthesis: 6, 1
- Chloroalkane and chloroalkene degradation: 5, 9
- Drug metabolism - other enzymes: 5, 7
- Biotin metabolism: 5, 4
- Tryptophan metabolism: 4, 6
- Lysine degradation: 4, 3
- D-Glutamine and D-glutamate metabolism: 4, 4
- Pentose and glucuronate interconversions: 4, 5
- Taurine and hypotaurine metabolism: 4, 6
- Monoterpenoid biosynthesis: 4, 1
- Nitrotoluene degradation: 3, 1
- Phosphonate and phosphinate metabolism: 3, 4
- Glutathione metabolism: 3, 4
- Glycerolipid metabolism: 3, 2
- Drug metabolism - cytochrome P450: 3, 2
- Tyrosine metabolism: 3, 5
- fatty acid beta-oxidation II (peroxisome): 3, 1
- Phenylpropanoid biosynthesis: 3, 2
- Inositol phosphate metabolism: 3, 2
- Novobiocin biosynthesis: 3, 1
- superpathway of phospholipid biosynthesis I (bacteria): 3, 0
- Carbon fixation in photosynthetic organisms: 2, 5
- Benzoate degradation: 2, 2
- Fluorobenzoate degradation: 2, 1
- Toluene degradation: 2, 1
- D-Arginine and D-ornithine metabolism: 2, 1
- Aminoacyl-tRNA biosynthesis: 2, 3
- Limonene and pinene degradation: 2, 2
- Caprolactam degradation: 2, 3
- D-Alanine metabolism: 2, 2
- Biosynthesis of ansamycins: 2, 3
- Tetracycline biosynthesis: 2, 1
- N-Glycan biosynthesis: 2, 7
- Lipoic acid metabolism: 2, 1
- Butirosin and neomycin biosynthesis: 2, 2
- Naphthalene degradation: 2, 4
- molybdenum cofactor biosynthesis: 2, 5
- Biosynthesis of 12-, 14- and 16-membered macrolides: 2, 2
- Cyanoamino acid metabolism: 2, 1
- archaetidylserine and archaetidylethanolamine biosynthesis: 2, 0
- capsaicin biosynthesis: 2, 0
- mannosylfructose biosynthesis: 1, 1
- Biosynthesis of unsaturated fatty acids: 1, 5
- Ascorbate and aldarate metabolism: 1, 3
- Biosynthesis of siderophore group nonribosomal peptides: 1, 1
- Kdo transfer to lipid IVA III (Chlamydia): 1, 4
- Sphingolipid metabolism: 1, 1
- Steroid hormone biosynthesis: 1, 1
- S-methyl-5'-thioadenosine degradation III: 1, 2
- superpathway of seleno-compound metabolism: 1, 2
- beta-alanine biosynthesis II: 1, 4
- Styrene degradation: 1, 2
- enterobacterial common antigen biosynthesis: 1, 1
- glycerol degradation V: 1, 1
- Metabolism of xenobiotics by cytochrome P450: 1, 2
- Retinol metabolism: 1, 2
- citrate lyase activation: 1, 1
- cyanate degradation: 1, 3
- pyruvate fermentation to acetate and lactate I: 1, 1
- superpathway of cytosolic glycolysis (plants), pyruvate dehydrogenase and TCA cycle: 1, 1
- unsaturated, even numbered fatty acid beta-oxidation: 1, 1
- Butanoate metabolism: 1, 1
- Biosynthesis of vancomycin group antibiotics: 1, 1
- superpathway of (Kdo)2-lipid A biosynthesis: 1, 1
- rubber biosynthesis: 1, 0
- L-methionine biosynthesis IV (archaea): 1, 0
- nitrate reduction I (denitrification): 1, 0
- superpathway of branched chain amino acid biosynthesis: 1, 0
- iron reduction and absorption: 1, 0
- 4-aminophenol degradation: 1, 0
- Bisphenol degradation: 1, 0
- L-lysine biosynthesis I: 1, 0
- poly(ribitol phosphate) wall teichoic acid biosynthesis I (B. subtilis): 1, 0
- oleoresin monoterpene volatiles biosynthesis: 1, 0
- superpathway of fatty acid biosynthesis initiation (E. coli): 1, 0
- nitrogen fixation I (ferredoxin): 1, 0
- glycolate degradation II: 1, 0

Biomass reaction Biomass Reaction: 0.4 Protein biosynthesis + 0.15 RNA transcription + 0.05 DNA replication + 0.05 Lipid + 0.2 Cell Wall polymer + 0.2 Cofactor Pool + 20 H2O + 20 ATP => Biomass + 20 ADP + 20 Phosphate